One subsystem of Lactobacillus equicursoris DSM 19284 = JCM 14600 = CIP 110162 (Tjmoutinho/Lactobacillus), a genome-scale metabolic model of Lactobacillus equicursoris DSM 19284 = JCM 14600 = CIP 110162: 7 reactions and 4 genes.
The model file names no subsystems; reactions are grouped by the subsystem or pathway that their identifiers have in BiGG, VMH, KEGG or MetaCyc, so a group may be only a fragment of its pathway.

1. rxn04723, EC 1.2.1.-
   H2O + NAD + 3-Methylsalicylaldehyde <-> NADH + 2 H+ + 3-Methylsalicylate  (cytosol)
   Genes: 1293597_._4_._peg_._655

2. (2-naphthyl)methanol:NAD+ oxidoreductase, EC 1.1.1.1
   NAD + (2-Naphthyl)methanol <-> NADH + H+ + 2-Naphthaldehyde  (cytosol)
   Genes: 1293597_._4_._peg_._1556 or 1293597_._4_._peg_._1883 or 1293597_._4_._peg_._597

3. rxn04737, EC 1.2.1.-
   H2O + NAD + 2-Naphthaldehyde <-> NADH + 2 H+ + 2-Naphthoic acid  (cytosol)
   Genes: 1293597_._4_._peg_._655

4. salicylaldehyde:NAD+ oxidoreductase, EC 1.2.1.-, 1.2.1.65
   H2O + NAD + Salicylaldehyde <-> NADH + 2 H+ + SALC  (cytosol)
   Genes: 1293597_._4_._peg_._655

5. 1-hydroxymethylnaphthalene:NAD+ oxidoreductase, EC 1.1.1.1
   NAD + 1-Naphthalenemethanol <-> NADH + H+ + 1-Naphthaldehyde  (cytosol)
   Genes: 1293597_._4_._peg_._1556 or 1293597_._4_._peg_._1883 or 1293597_._4_._peg_._597

6. rxn04727, EC 1.2.1.-
   H2O + NAD + 1-Naphthaldehyde <-> NADH + 2 H+ + 1-Naphthoic acid  (cytosol)
   Genes: 1293597_._4_._peg_._655

7. rxn04744, EC 1.2.1.-
   H2O + NAD + 4-Hydroxymethylsalicylaldehyde <-> NADH + 2 H+ + 4-Hydroxymethylsalicylate  (cytosol)
   Genes: 1293597_._4_._peg_._655

Subsystem: Naphthalene degradation